Pathway: Metabolic pathways - Hymenobacter tibetensis (part 2 of 8)
KEGG pathway htb01100
Organism: Hymenobacter tibetensis (Prokaryotes > Bacteria > Bacteroidota > Hymenobacter)
The steps and any description are KEGG's general ones. This genome's genes are matched to them by orthology.

Heme biosynthesis, plants and bacteria, glutamate => heme (module M00121, complete in this genome):
9. Protoporphyrinogen IX <=> Protoporphyrin. Protoporphyrinogen IX + 3 Oxygen <=> Protoporphyrin + 3 Hydrogen peroxide (R03222, EC 1.3.3.4). Catalysed by protoporphyrinogen/coproporphyrinogen III oxidase: hemG (MTX78_16265).
10. Protoporphyrin <=> Heme. Protoporphyrin + Fe2+ <=> Heme + 2 H+ (R00310, EC 4.98.1.1). Catalysed by protoporphyrin/coproporphyrin ferrochelatase: hemH (MTX78_02460).

Cobalamin biosynthesis, cobyrinate a,c-diamide => cobalamin (module M00122, complete in this genome):
1. Cob(II)yrinate a,c diamide <=> Adenosyl cobyrinate a,c diamide. 2 ATP + 2 Cob(II)yrinate a,c diamide + [Reduced NADPH---hemoprotein reductase] <=> 2 Triphosphate + 2 Adenosyl cobyrinate a,c diamide + [Oxidized NADPH---hemoprotein reductase] (R12184, EC 2.5.1.17). Catalysed by cob(I)alamin adenosyltransferase: MTX78_14410, MTX78_17435.
2. Adenosyl cobyrinate a,c diamide <=> Adenosyl cobyrinate hexaamide. Adenosyl cobyrinate a,c diamide + 4 L-Glutamine + 4 ATP + 4 H2O <=> Adenosyl cobyrinate hexaamide + 4 L-Glutamate + 4 Orthophosphate + 4 ADP (R05225, EC 6.3.5.10). Catalysed by adenosylcobyric acid synthase: MTX78_14360.
3. Adenosyl cobyrinate hexaamide <=> Adenosyl cobinamide. ATP + Adenosyl cobyrinate hexaamide + (R)-1-Aminopropan-2-ol <=> ADP + Orthophosphate + Adenosyl cobinamide (R07302, EC 6.3.1.10). Catalysed by adenosylcobinamide-phosphate synthase: cbiB (MTX78_14370).
4. Adenosyl cobinamide <=> Adenosyl cobinamide phosphate. Adenosyl cobinamide + ATP <=> Adenosyl cobinamide phosphate + ADP (R05221, EC 2.7.1.156). Catalysed by adenosylcobinamide kinase / adenosylcobinamide-phosphate guanylyltransferase: MTX78_14405. Alternatively: Adenosyl cobinamide + GTP <=> Adenosyl cobinamide phosphate + GDP (R06558, EC 2.7.1.156). Catalysed by adenosylcobinamide kinase / adenosylcobinamide-phosphate guanylyltransferase: MTX78_14405.
* Alternative to steps 3-4: Adenosyl cobyrinate hexaamide <=> Adenosyl cobinamide phosphate. Adenosyl cobyrinate hexaamide + D-1-Aminopropan-2-ol O-phosphate + ATP <=> Adenosyl cobinamide phosphate + ADP + Orthophosphate (R06529, EC 6.3.1.10). Catalysed by adenosylcobinamide-phosphate synthase: cbiB.
5. Adenosyl cobinamide phosphate <=> Adenosine-GDP-cobinamide. Adenosyl cobinamide phosphate + GTP <=> Adenosine-GDP-cobinamide + Diphosphate (R05222, EC 2.7.7.62). Catalysed by adenosylcobinamide kinase / adenosylcobinamide-phosphate guanylyltransferase: MTX78_14405.
6. New starting compound: Dimethylbenzimidazole <=> N1-(5-Phospho-alpha-D-ribosyl)-5,6-dimethylbenzimidazole. Nicotinate D-ribonucleotide + Dimethylbenzimidazole <=> Nicotinate + N1-(5-Phospho-alpha-D-ribosyl)-5,6-dimethylbenzimidazole + H+ (R04148, EC 2.4.2.21). Catalysed by nicotinate-nucleotide--dimethylbenzimidazole phosphoribosyltransferase: cobT (MTX78_10195).
7. N1-(5-Phospho-alpha-D-ribosyl)-5,6-dimethylbenzimidazole <=> alpha-Ribazole. N1-(5-Phospho-alpha-D-ribosyl)-5,6-dimethylbenzimidazole + H2O <=> alpha-Ribazole + Orthophosphate (R04594, EC 3.1.3.73). Catalysed by alpha-ribazole phosphatase: MTX78_10205.
8. Adenosine-GDP-cobinamide + alpha-Ribazole <=> Cobamide coenzyme. Cobamide coenzyme + GMP <=> Adenosine-GDP-cobinamide + alpha-Ribazole (R05223, EC 2.7.8.26). Catalysed by adenosylcobinamide-GDP ribazoletransferase: MTX78_10200.

Lysine biosynthesis, DAP aminotransferase pathway, aspartate => lysine (module M00527, complete in this genome):
1. L-Aspartate <=> 4-Phospho-L-aspartate. ATP + L-Aspartate <=> ADP + 4-Phospho-L-aspartate (R00480, EC 2.7.2.4). Catalysed by aspartate kinase: MTX78_06275, MTX78_07855, MTX78_10030; bifunctional aspartokinase / homoserine dehydrogenase 1: thrA (MTX78_22175).
2. 4-Phospho-L-aspartate <=> L-Aspartate 4-semialdehyde. L-Aspartate 4-semialdehyde + Orthophosphate + NADP+ <=> 4-Phospho-L-aspartate + NADPH + H+ (R02291, EC 1.2.1.11). Catalysed by aspartate-semialdehyde dehydrogenase: MTX78_20125.
3. L-Aspartate 4-semialdehyde <=> (2S,4S)-4-Hydroxy-2,3,4,5-tetrahydrodipicolinate. L-Aspartate 4-semialdehyde + Pyruvate <=> (2S,4S)-4-Hydroxy-2,3,4,5-tetrahydrodipicolinate + H2O (R10147, EC 4.3.3.7). Catalysed by 4-hydroxy-tetrahydrodipicolinate synthase: MTX78_05040, dapA (MTX78_10425).
4. (2S,4S)-4-Hydroxy-2,3,4,5-tetrahydrodipicolinate <=> 2,3,4,5-Tetrahydrodipicolinate. 2,3,4,5-Tetrahydrodipicolinate + NAD+ + H2O <=> (2S,4S)-4-Hydroxy-2,3,4,5-tetrahydrodipicolinate + NADH + H+ (R04198, EC 1.17.1.8). Catalysed by 4-hydroxy-tetrahydrodipicolinate reductase: dapB (MTX78_16890). Alternatively: 2,3,4,5-Tetrahydrodipicolinate + NADP+ + H2O <=> (2S,4S)-4-Hydroxy-2,3,4,5-tetrahydrodipicolinate + NADPH + H+ (R04199, EC 1.17.1.8). Catalysed by 4-hydroxy-tetrahydrodipicolinate reductase: dapB.
5. 2,3,4,5-Tetrahydrodipicolinate <=> LL-2,6-Diaminoheptanedioate. LL-2,6-Diaminoheptanedioate + 2-Oxoglutarate <=> 2,3,4,5-Tetrahydrodipicolinate + L-Glutamate + H2O (R07613, EC 2.6.1.83). Catalysed by LL-diaminopimelate aminotransferase: MTX78_22770.
6. LL-2,6-Diaminoheptanedioate <=> meso-2,6-Diaminoheptanedioate (R02735, EC 5.1.1.7). Catalysed by diaminopimelate epimerase: dapF (MTX78_19215).
7. meso-2,6-Diaminoheptanedioate <=> L-Lysine. meso-2,6-Diaminoheptanedioate <=> L-Lysine + CO2 (R00451, EC 4.1.1.20). Catalysed by diaminopimelate decarboxylase: lysA (MTX78_07850).

Deoxyribonucleotide biosynthesis, ADP/GDP/CDP/UDP => dATP/dGTP/dCTP/dUTP (module M00053, complete in this genome):
1. ADP <=> dADP. dADP + Thioredoxin disulfide + H2O <=> Thioredoxin + ADP (R02017, EC 1.17.4.1). Catalysed by ribonucleoside-diphosphate reductase alpha chain: MTX78_22680; ribonucleoside-diphosphate reductase beta chain: MTX78_14940, MTX78_22700.
2. dADP <=> dATP. ATP + dADP <=> ADP + dATP (R01137, EC 2.7.4.6). Catalysed by nucleoside-diphosphate kinase: MTX78_03130.
3. New starting compound: GDP <=> dGDP. dGDP + Thioredoxin disulfide + H2O <=> GDP + Thioredoxin (R02019, EC 1.17.4.1). Catalysed by ribonucleoside-diphosphate reductase alpha chain: MTX78_22680; ribonucleoside-diphosphate reductase beta chain: MTX78_14940, MTX78_22700.
4. dGDP <=> dGTP. ATP + dGDP <=> ADP + dGTP (R01857, EC 2.7.4.6). Catalysed by nucleoside-diphosphate kinase: MTX78_03130.
5. New starting compound: CDP <=> dCDP. dCDP + Thioredoxin disulfide + H2O <=> Thioredoxin + CDP (R02024, EC 1.17.4.1). Catalysed by ribonucleoside-diphosphate reductase alpha chain: MTX78_22680; ribonucleoside-diphosphate reductase beta chain: MTX78_14940, MTX78_22700.
6. dCDP <=> dCTP. ATP + dCDP <=> ADP + dCTP (R02326, EC 2.7.4.6). Catalysed by nucleoside-diphosphate kinase: MTX78_03130.
7. New starting compound: UDP <=> dUDP. dUDP + Thioredoxin disulfide + H2O <=> Thioredoxin + UDP (R02018, EC 1.17.4.1). Catalysed by ribonucleoside-diphosphate reductase alpha chain: MTX78_22680; ribonucleoside-diphosphate reductase beta chain: MTX78_14940, MTX78_22700.
8. dUDP <=> dUTP. ATP + dUDP <=> ADP + dUTP (R02331, EC 2.7.4.6). Catalysed by nucleoside-diphosphate kinase: MTX78_03130.

Gluconeogenesis, oxaloacetate => fructose-6P (module M00003, complete in this genome):
1. Oxaloacetate <=> Phosphoenolpyruvate. ATP + Oxaloacetate <=> ADP + Phosphoenolpyruvate + CO2 (R00341, EC 4.1.1.49). Catalysed by phosphoenolpyruvate carboxykinase (ATP): pckA (MTX78_03760), pckA (MTX78_12395).
2. Phosphoenolpyruvate <=> 2-Phospho-D-glycerate. Reaction R00658 (eno), as in step 9 of module M00001.
3. 2-Phospho-D-glycerate <=> 3-Phospho-D-glycerate. Reaction R01518 (gpmI), as in step 8 of module M00001.
4. 3-Phospho-D-glycerate <=> 3-Phospho-D-glyceroyl phosphate. Reaction R01512 (MTX78_07695), as in step 7 of module M00001.
5. 3-Phospho-D-glyceroyl phosphate <=> D-Glyceraldehyde 3-phosphate. Reaction R01061 (gap, MTX78_14825), as in step 6 of module M00001.
6. D-Glyceraldehyde 3-phosphate <=> Glycerone phosphate. Reaction R01015 (tpiA), as in step 5 of module M00001.
7. Glycerone phosphate + D-Glyceraldehyde 3-phosphate <=> D-Fructose 1,6-bisphosphate. Reaction R01068 (fbaA), as in step 4 of module M00001.
8. D-Fructose 1,6-bisphosphate <=> D-Fructose 6-phosphate. D-Fructose 1,6-bisphosphate + H2O <=> D-Fructose 6-phosphate + Orthophosphate (R00762, EC 3.1.3.11). Catalysed by fructose-1,6-bisphosphatase I: fbp (MTX78_08125), fbp (MTX78_10035).

NAD biosynthesis, tryptophan => quinolinate => NAD (module M00912, complete in this genome):
1. L-Tryptophan <=> L-Formylkynurenine. L-Tryptophan + Oxygen <=> L-Formylkynurenine (R00678, EC 1.13.11.11). Catalysed by tryptophan 2,3-dioxygenase: MTX78_11535.
2. L-Formylkynurenine <=> L-Kynurenine. L-Formylkynurenine + H2O <=> Formate + L-Kynurenine (R01959, EC 3.5.1.9). Catalysed by arylformamidase: MTX78_14065.
3. L-Kynurenine <=> 3-Hydroxy-L-kynurenine. L-Kynurenine + Oxygen + NADPH + H+ <=> 3-Hydroxy-L-kynurenine + NADP+ + H2O (R01960, EC 1.14.13.9). Catalysed by kynurenine 3-monooxygenase: MTX78_21500.
4. 3-Hydroxy-L-kynurenine <=> 3-Hydroxyanthranilate. 3-Hydroxy-L-kynurenine + H2O <=> 3-Hydroxyanthranilate + L-Alanine (R02668, EC 3.7.1.3). Catalysed by kynureninase: kynU (MTX78_21520).
5. 3-Hydroxyanthranilate <=> 2-Amino-3-carboxymuconate semialdehyde. 3-Hydroxyanthranilate + Oxygen <=> 2-Amino-3-carboxymuconate semialdehyde (R02665, EC 1.13.11.6). Catalysed by 3-hydroxyanthranilate 3,4-dioxygenase: MTX78_21530.
6. 2-Amino-3-carboxymuconate semialdehyde <=> Quinolinate. Quinolinate + H2O <=> 2-Amino-3-carboxymuconate semialdehyde (R04293). Non-enzymatic.
7. Quinolinate <=> Nicotinate D-ribonucleotide. Nicotinate D-ribonucleotide + Diphosphate + CO2 <=> Quinolinate + 5-Phospho-alpha-D-ribose 1-diphosphate (R03348, EC 2.4.2.19). Catalysed by nicotinate-nucleotide pyrophosphorylase (carboxylating): nadC (MTX78_21930).
8. Nicotinate D-ribonucleotide <=> Deamino-NAD+. ATP + Nicotinate D-ribonucleotide <=> Diphosphate + Deamino-NAD+ (R03005, EC 2.7.7.1, 2.7.7.18). Catalysed by nicotinate-nucleotide adenylyltransferase: nadD (MTX78_19595); HTH-type transcriptional regulator, transcriptional repressor of NAD biosynthesis genes: MTX78_07035.
9. Deamino-NAD+ <=> NAD+. ATP + Deamino-NAD+ + L-Glutamine + H2O <=> AMP + Diphosphate + NAD+ + L-Glutamate (R00257, EC 6.3.5.1). Catalysed by NAD+ synthase (glutamine-hydrolysing): nadE (MTX78_04570).

Tryptophan metabolism, tryptophan => kynurenine => 2-aminomuconate (module M00038, complete in this genome):
1. L-Tryptophan <=> L-Formylkynurenine. Reaction R00678 (MTX78_11535), as in step 1 of module M00912.
2. L-Formylkynurenine <=> L-Kynurenine. Reaction R01959 (MTX78_14065), as in step 2 of module M00912.
3. L-Kynurenine <=> 3-Hydroxy-L-kynurenine. Reaction R01960 (MTX78_21500), as in step 3 of module M00912.
4. 3-Hydroxy-L-kynurenine <=> 3-Hydroxyanthranilate. Reaction R02668 (kynU), as in step 4 of module M00912.
5. 3-Hydroxyanthranilate <=> 2-Amino-3-carboxymuconate semialdehyde. Reaction R02665 (MTX78_21530), as in step 5 of module M00912.
6. 2-Amino-3-carboxymuconate semialdehyde <=> 2-Aminomuconate semialdehyde. 2-Amino-3-carboxymuconate semialdehyde <=> 2-Aminomuconate semialdehyde + CO2 (R04323, EC 4.1.1.45). Catalysed by aminocarboxymuconate-semialdehyde decarboxylase: MTX78_21525.
7. 2-Aminomuconate semialdehyde <=> 2-Aminomuconate. 2-Aminomuconate semialdehyde + NAD+ + H2O <=> 2-Aminomuconate + H+ + NADH (R03889, EC 1.2.1.32). Catalysed by aminomuconate-semialdehyde/2-hydroxymuconate-6-semialdehyde dehydrogenase: MTX78_21565.

Tryptophan biosynthesis, chorismate => tryptophan (module M00023, complete in this genome):
1. Chorismate <=> Anthranilate. Chorismate + Ammonia <=> Anthranilate + Pyruvate + H2O (R00985, EC 4.1.3.27). Catalysed by anthranilate synthase component I: MTX78_08680; anthranilate synthase component II: MTX78_08685. Alternatively: Chorismate + L-Glutamine <=> Anthranilate + Pyruvate + L-Glutamate (R00986, EC 4.1.3.27). Catalysed by anthranilate synthase component I: MTX78_08680; anthranilate synthase component II: MTX78_08685.
2. Anthranilate <=> N-(5-Phospho-D-ribosyl)anthranilate. N-(5-Phospho-D-ribosyl)anthranilate + Diphosphate <=> Anthranilate + 5-Phospho-alpha-D-ribose 1-diphosphate (R01073, EC 2.4.2.18). Catalysed by anthranilate phosphoribosyltransferase: trpD (MTX78_08690).
3. N-(5-Phospho-D-ribosyl)anthranilate <=> 1-(2-Carboxyphenylamino)-1-deoxy-D-ribulose 5-phosphate (R03509, EC 5.3.1.24). Catalysed by phosphoribosylanthranilate isomerase: MTX78_08700, MTX78_11265.
4. 1-(2-Carboxyphenylamino)-1-deoxy-D-ribulose 5-phosphate <=> Indoleglycerol phosphate. 1-(2-Carboxyphenylamino)-1-deoxy-D-ribulose 5-phosphate <=> Indoleglycerol phosphate + CO2 + H2O (R03508, EC 4.1.1.48). Catalysed by indole-3-glycerol phosphate synthase: trpC (MTX78_08695).
5. Indoleglycerol phosphate <=> L-Tryptophan. L-Serine + Indoleglycerol phosphate <=> L-Tryptophan + D-Glyceraldehyde 3-phosphate + H2O (R02722, EC 4.2.1.20). Catalysed by tryptophan synthase alpha chain: trpA (MTX78_08710); tryptophan synthase beta chain: trpB (MTX78_08705).

Threonine biosynthesis, aspartate => homoserine => threonine (module M00018, complete in this genome):
1. L-Aspartate <=> 4-Phospho-L-aspartate. Reaction R00480 (MTX78_06275, MTX78_07855, MTX78_10030, thrA), as in step 1 of module M00527.
2. 4-Phospho-L-aspartate <=> L-Aspartate 4-semialdehyde. Reaction R02291 (MTX78_20125), as in step 2 of module M00527.
3. L-Aspartate 4-semialdehyde <=> L-Homoserine. L-Homoserine + NAD+ <=> L-Aspartate 4-semialdehyde + NADH + H+ (R01773, EC 1.1.1.3). Catalysed by homoserine dehydrogenase: MTX78_20195; bifunctional aspartokinase / homoserine dehydrogenase 1: thrA. Alternatively: L-Homoserine + NADP+ <=> L-Aspartate 4-semialdehyde + NADPH + H+ (R01775, EC 1.1.1.3). Catalysed by homoserine dehydrogenase: MTX78_20195; bifunctional aspartokinase / homoserine dehydrogenase 1: thrA.
4. L-Homoserine <=> O-Phospho-L-homoserine. ATP + L-Homoserine <=> ADP + O-Phospho-L-homoserine (R01771, EC 2.7.1.39). Catalysed by homoserine kinase: MTX78_22180.
5. O-Phospho-L-homoserine <=> L-Threonine. O-Phospho-L-homoserine + H2O <=> L-Threonine + Orthophosphate (R01466, EC 4.2.3.1). Catalysed by threonine synthase: MTX78_04260, thrC (MTX78_22185).

Lycopene biosynthesis, geranylgeranyl-PP => lycopene (module M00097, complete in this genome):
1. Geranylgeranyl diphosphate <=> Prephytoene diphosphate. 2 Geranylgeranyl diphosphate <=> Diphosphate + Prephytoene diphosphate (R02065, EC 2.5.1.32). Catalysed by 15-cis-phytoene synthase: MTX78_06835.
2. Prephytoene diphosphate <=> 15-cis-Phytoene. Prephytoene diphosphate <=> Diphosphate + 15-cis-Phytoene (R04218, EC 2.5.1.32). Catalysed by 15-cis-phytoene synthase: MTX78_06835.
3. 15-cis-Phytoene <=> 15,9'-dicis-Phytofluene. Reaction R09653. No gene is listed for this step.
4. 15,9'-dicis-Phytofluene <=> 9,15,9'-tricis-zeta-Carotene. Reaction R09654. No gene is listed for this step.
5. 9,15,9'-tricis-zeta-Carotene <=> 9,9'-dicis-zeta-Carotene. Reaction R09655. No gene is listed for this step.
6. 9,9'-dicis-zeta-Carotene <=> 7,9,9'-tricis-Neurosporene. Reaction R09656. No gene is listed for this step.
7. 7,9,9'-tricis-Neurosporene <=> 7,9,7',9'-tetracis-Lycopene. Reaction R09658. No gene is listed for this step.
8. 7,9,7',9'-tetracis-Lycopene <=> Lycopene. Reaction R07512. No gene is listed for this step.
9. From the product of step 2: 15-cis-Phytoene <=> all-trans-Phytofluene. 15-cis-Phytoene + Acceptor <=> all-trans-Phytofluene + Reduced acceptor (R09692, EC 1.3.99.28, 1.3.99.29, 1.3.99.31). Catalysed by phytoene desaturase: crtI (MTX78_06830).
10. all-trans-Phytofluene <=> all-trans-zeta-Carotene. all-trans-Phytofluene + Acceptor <=> all-trans-zeta-Carotene + Reduced acceptor (R04787, EC 1.3.99.28, 1.3.99.29, 1.3.99.31). Catalysed by phytoene desaturase: crtI.
11. all-trans-zeta-Carotene <=> all-trans-Neurosporene. all-trans-zeta-Carotene + Reduced acceptor + Oxygen <=> all-trans-Neurosporene + 2 H2O + Acceptor (R04798, EC 1.3.99.26, 1.3.99.28, 1.3.99.31). Catalysed by phytoene desaturase: crtI.
12. all-trans-Neurosporene <=> Lycopene. all-trans-Neurosporene + Reduced acceptor + Oxygen <=> Lycopene + Acceptor + 2 H2O (R04800, EC 1.3.99.26, 1.3.99.31). Catalysed by phytoene desaturase: crtI.

Guanine ribonucleotide biosynthesis, IMP => GDP,GTP (module M00050, complete in this genome):
1. IMP <=> Xanthosine 5'-phosphate. IMP + NAD+ + H2O <=> Xanthosine 5'-phosphate + NADH + H+ (R01130, EC 1.1.1.205). Catalysed by IMP dehydrogenase: guaB (MTX78_18745).
2. Xanthosine 5'-phosphate <=> GMP. ATP + Xanthosine 5'-phosphate + Ammonia <=> AMP + Diphosphate + GMP (R01230, EC 6.3.5.2). Catalysed by GMP synthase (glutamine-hydrolysing): guaA (MTX78_08965). Alternatively: ATP + Xanthosine 5'-phosphate + L-Glutamine + H2O <=> AMP + Diphosphate + GMP + L-Glutamate (R01231, EC 6.3.5.2). Catalysed by GMP synthase (glutamine-hydrolysing): guaA.
3. GMP <=> GDP. ATP + GMP <=> ADP + GDP (R00332, EC 2.7.4.8). Catalysed by guanylate kinase: gmk (MTX78_19600).
4. GDP <=> GTP. ATP + GDP <=> ADP + GTP (R00330, EC 2.7.4.6). Catalysed by nucleoside-diphosphate kinase: MTX78_03130.

Pyrimidine ribonucleotide biosynthesis, UMP => UDP/UTP,CDP/CTP (module M00052, complete in this genome):
1. UMP <=> UDP. ATP + UMP <=> ADP + UDP (R00158, EC 2.7.4.22). Catalysed by uridylate kinase: pyrH (MTX78_19585).
2. UDP <=> UTP. ATP + UDP <=> ADP + UTP (R00156, EC 2.7.4.6). Catalysed by nucleoside-diphosphate kinase: MTX78_03130.
3. UTP <=> CTP. ATP + UTP + Ammonia <=> ADP + Orthophosphate + CTP (R00571, EC 6.3.4.2). Catalysed by CTP synthase: MTX78_16850. Alternatively: ATP + UTP + L-Glutamine + H2O <=> ADP + Orthophosphate + CTP + L-Glutamate (R00573, EC 6.3.4.2). Catalysed by CTP synthase: MTX78_16850.
4. CTP <=> CDP. ATP + CDP <=> ADP + CTP (R00570, EC 2.7.4.6). Catalysed by nucleoside-diphosphate kinase: MTX78_03130.

ADP-LDmanHep biosynthesis, sedoheptulose-7P => ADP-LDmanHep (module M00064, complete in this genome):
1. Sedoheptulose 7-phosphate <=> D-glycero-beta-D-manno-Heptose 7-phosphate (R05645, EC 5.3.1.28). Catalysed by D-sedoheptulose 7-phosphate isomerase: lpcA (MTX78_00870).
2. D-glycero-beta-D-manno-Heptose 7-phosphate <=> D-glycero-beta-D-manno-Heptose 1,7-bisphosphate. ATP + D-glycero-beta-D-manno-Heptose 7-phosphate <=> ADP + D-glycero-beta-D-manno-Heptose 1,7-bisphosphate (R05646, EC 2.7.1.167). Catalysed by D-glycero-beta-D-manno-heptose-7-phosphate kinase: MTX78_00875.
3. D-glycero-beta-D-manno-Heptose 1,7-bisphosphate <=> D-glycero-beta-D-manno-Heptose 1-phosphate. D-glycero-beta-D-manno-Heptose 1,7-bisphosphate + H2O <=> D-glycero-beta-D-manno-Heptose 1-phosphate + Orthophosphate (R05647, EC 3.1.3.82). Catalysed by D-glycero-D-manno-heptose 1,7-bisphosphate phosphatase: MTX78_16260.
4. D-glycero-beta-D-manno-Heptose 1-phosphate <=> ADP-D-glycero-beta-D-manno-heptose. ATP + D-glycero-beta-D-manno-Heptose 1-phosphate <=> Diphosphate + ADP-D-glycero-beta-D-manno-heptose (R05644, EC 2.7.7.70). Catalysed by D-glycero-beta-D-manno-heptose 1-phosphate adenylyltransferase: rfaE2 (MTX78_00160).
5. ADP-D-glycero-beta-D-manno-heptose <=> ADP-L-glycero-beta-D-manno-heptose (R05176, EC 5.1.3.20). Catalysed by ADP-L-glycero-D-manno-heptose 6-epimerase: rfaD (MTX78_16430).

Pantothenate biosynthesis, valine/L-aspartate => pantothenate (module M00119, complete in this genome):
1. L-Valine <=> 3-Methyl-2-oxobutanoic acid. Reaction R01214 (MTX78_05650, MTX78_11705, MTX78_17440), as in step 5 of module M00019.
2. 3-Methyl-2-oxobutanoic acid <=> 2-Dehydropantoate. 5,10-Methylenetetrahydrofolate + 3-Methyl-2-oxobutanoic acid + H2O <=> Tetrahydrofolate + 2-Dehydropantoate (R01226, EC 2.1.2.11). Catalysed by 3-methyl-2-oxobutanoate hydroxymethyltransferase: panB (MTX78_17840).
3. 2-Dehydropantoate <=> (R)-Pantoate. (R)-Pantoate + NADP+ <=> 2-Dehydropantoate + NADPH + H+ (R02472, EC 1.1.1.169). Catalysed by 2-dehydropantoate 2-reductase: MTX78_15780.
4. New starting compound: L-Aspartate <=> beta-Alanine. L-Aspartate <=> beta-Alanine + CO2 (R00489, EC 4.1.1.11). Catalysed by aspartate 1-decarboxylase: MTX78_00150.
5. (R)-Pantoate + beta-Alanine <=> Pantothenate. ATP + (R)-Pantoate + beta-Alanine <=> AMP + Diphosphate + Pantothenate (R02473, EC 6.3.2.1). Catalysed by pantoate--beta-alanine ligase: panC (MTX78_00145).

Coenzyme A biosynthesis, pantothenate => CoA (module M00120, complete in this genome):
1. Pantothenate <=> D-4'-Phosphopantothenate. ATP + Pantothenate <=> ADP + D-4'-Phosphopantothenate (R03018, EC 2.7.1.33). Catalysed by type III pantothenate kinase: MTX78_00040.
2. D-4'-Phosphopantothenate <=> (R)-4'-Phosphopantothenoyl-L-cysteine. CTP + D-4'-Phosphopantothenate + L-Cysteine <=> CMP + Diphosphate + (R)-4'-Phosphopantothenoyl-L-cysteine (R04231, EC 6.3.2.5). Catalysed by phosphopantothenoylcysteine decarboxylase / phosphopantothenate---cysteine ligase: MTX78_05500.
3. (R)-4'-Phosphopantothenoyl-L-cysteine <=> Pantetheine 4'-phosphate. (R)-4'-Phosphopantothenoyl-L-cysteine <=> Pantetheine 4'-phosphate + CO2 (R03269, EC 4.1.1.36). Catalysed by phosphopantothenoylcysteine decarboxylase / phosphopantothenate---cysteine ligase: MTX78_05500.
4. Pantetheine 4'-phosphate <=> Dephospho-CoA. ATP + Pantetheine 4'-phosphate <=> Diphosphate + Dephospho-CoA (R03035, EC 2.7.7.3). Catalysed by pantetheine-phosphate adenylyltransferase: coaD (MTX78_15650).
5. Dephospho-CoA <=> CoA. ATP + Dephospho-CoA <=> ADP + CoA (R00130, EC 2.7.1.24). Catalysed by dephospho-CoA kinase: coaE (MTX78_21850).

Biotin biosynthesis, pimeloyl-ACP/CoA => biotin (module M00123, complete in this genome):
1. Pimeloyl-[acyl-carrier protein] <=> 8-Amino-7-oxononanoate. Pimeloyl-[acyl-carrier protein] + L-Alanine <=> 8-Amino-7-oxononanoate + Acyl-carrier protein + CO2 (R10124, EC 2.3.1.47). Catalysed by 8-amino-7-oxononanoate synthase: MTX78_07905.
2. New starting compound: Pimeloyl-CoA <=> 8-Amino-7-oxononanoate. Pimeloyl-CoA + L-Alanine <=> 8-Amino-7-oxononanoate + CoA + CO2 (R03210, EC 2.3.1.47). Catalysed by 8-amino-7-oxononanoate synthase: MTX78_07905.
3. 8-Amino-7-oxononanoate <=> 7,8-Diaminononanoate. S-Adenosyl-L-methionine + 8-Amino-7-oxononanoate <=> S-Adenosyl-4-methylthio-2-oxobutanoate + 7,8-Diaminononanoate (R03231, EC 2.6.1.62). Catalysed by adenosylmethionine---8-amino-7-oxononanoate aminotransferase: bioA (MTX78_07890).
4. 7,8-Diaminononanoate <=> Dethiobiotin. ATP + 7,8-Diaminononanoate + CO2 <=> ADP + Orthophosphate + Dethiobiotin (R03182, EC 6.3.3.3). Catalysed by dethiobiotin synthetase: bioD (MTX78_07895).
5. Dethiobiotin <=> Biotin. Dethiobiotin + Sulfur donor + 2 S-Adenosyl-L-methionine + 2 e- + 2 H+ <=> Biotin + 2 L-Methionine + 2 5'-Deoxyadenosine (R01078, EC 2.8.1.6). Catalysed by biotin synthase: bioB (MTX78_07910).

Galacturonate degradation, bacteria, galacturonate => pyruvate + glyceraldehyde-3P (module M00631, complete in this genome):
1. D-Galacturonate <=> D-Tagaturonate (R01983, EC 5.3.1.12). Catalysed by glucuronate isomerase: uxaC (MTX78_08100).
2. D-Tagaturonate <=> D-Altronate. D-Altronate + NAD+ <=> D-Tagaturonate + NADH + H+ (R02555, EC 1.1.1.58). Catalysed by tagaturonate reductase: MTX78_08090.
3. D-Altronate <=> 2-Dehydro-3-deoxy-D-gluconate. D-Altronate <=> 2-Dehydro-3-deoxy-D-gluconate + H2O (R01540, EC 4.2.1.7). Catalysed by altronate hydrolase: MTX78_08095, MTX78_23835.
4. 2-Dehydro-3-deoxy-D-gluconate <=> 2-Dehydro-3-deoxy-6-phospho-D-gluconate. ATP + 2-Dehydro-3-deoxy-D-gluconate <=> ADP + 2-Dehydro-3-deoxy-6-phospho-D-gluconate (R01541, EC 2.7.1.45). Catalysed by 2-dehydro-3-deoxygluconokinase: MTX78_08105.
5. 2-Dehydro-3-deoxy-6-phospho-D-gluconate <=> Pyruvate + D-Glyceraldehyde 3-phosphate. 2-Dehydro-3-deoxy-6-phospho-D-gluconate <=> D-Glyceraldehyde 3-phosphate + Pyruvate (R05605, EC 4.1.2.14). Catalysed by 2-dehydro-3-deoxyphosphogluconate aldolase / (4S)-4-hydroxy-2-oxoglutarate aldolase: MTX78_08110.

Adenine ribonucleotide biosynthesis, IMP => ADP,ATP (module M00049, complete in this genome):
1. IMP <=> N6-(1,2-Dicarboxyethyl)-AMP. GTP + IMP + L-Aspartate <=> GDP + Orthophosphate + N6-(1,2-Dicarboxyethyl)-AMP (R01135, EC 6.3.4.4). Catalysed by adenylosuccinate synthase: MTX78_16365.
2. N6-(1,2-Dicarboxyethyl)-AMP <=> AMP. N6-(1,2-Dicarboxyethyl)-AMP <=> Fumarate + AMP (R01083, EC 4.3.2.2). Catalysed by adenylosuccinate lyase: purB (MTX78_16305).
3. AMP <=> ADP. ATP + AMP <=> 2 ADP (R00127, EC 2.7.4.3). Catalysed by adenylate kinase: MTX78_05315.
4. ADP <=> ATP. ATP + NDP <=> ADP + Nucleoside triphosphate (R00331, EC 2.7.4.6). Catalysed by nucleoside-diphosphate kinase: MTX78_03130.

Polyamine biosynthesis, arginine => agmatine => putrescine => spermidine (module M00133, complete in this genome):
1. L-Arginine <=> Agmatine. L-Arginine <=> Agmatine + CO2 (R00566, EC 4.1.1.19). Catalysed by arginine decarboxylase: MTX78_16255.
2. Agmatine <=> Putrescine. Agmatine + H2O <=> Putrescine + Urea (R01157, EC 3.5.3.11). Catalysed by agmatinase: MTX78_09645.
3. New starting compound: S-Adenosyl-L-methionine <=> S-Adenosylmethioninamine. S-Adenosyl-L-methionine + H+ <=> S-Adenosylmethioninamine + CO2 (R00178, EC 4.1.1.50). Catalysed by S-adenosylmethionine decarboxylase: MTX78_06750.
4. S-Adenosylmethioninamine + Putrescine <=> Spermidine. S-Adenosylmethioninamine + Putrescine <=> 5'-Methylthioadenosine + Spermidine (R01920, EC 2.5.1.16). Catalysed by spermidine synthase: MTX78_06730.

CMP-KDO biosynthesis, ribulose-5P => CMP-KDO (module M00063, complete in this genome):
1. D-Ribulose 5-phosphate <=> D-Arabinose 5-phosphate. D-Arabinose 5-phosphate <=> D-Ribulose 5-phosphate (R01530, EC 5.3.1.13). Catalysed by arabinose-5-phosphate isomerase: MTX78_18430.
2. D-Arabinose 5-phosphate <=> 3-Deoxy-D-manno-octulosonate 8-phosphate. 3-Deoxy-D-manno-octulosonate 8-phosphate + Orthophosphate <=> Phosphoenolpyruvate + D-Arabinose 5-phosphate + H2O (R03254, EC 2.5.1.55). Catalysed by 2-dehydro-3-deoxyphosphooctonate aldolase (KDO 8-P synthase): kdsA (MTX78_16915).
3. 3-Deoxy-D-manno-octulosonate 8-phosphate <=> 3-Deoxy-D-manno-octulosonate. 3-Deoxy-D-manno-octulosonate 8-phosphate + H2O <=> 3-Deoxy-D-manno-octulosonate + Orthophosphate (R03350, EC 3.1.3.45). Catalysed by 3-deoxy-D-manno-octulosonate 8-phosphate phosphatase (KDO 8-P phosphatase): MTX78_02980.
4. 3-Deoxy-D-manno-octulosonate <=> CMP-3-deoxy-D-manno-octulosonate. CTP + 3-Deoxy-D-manno-octulosonate <=> Diphosphate + CMP-3-deoxy-D-manno-octulosonate (R03351, EC 2.7.7.38). Catalysed by 3-deoxy-manno-octulosonate cytidylyltransferase (CMP-KDO synthetase): kdsB (MTX78_13130).

Glycine cleavage system (module M00621, complete in this genome):
1. Glycine + Lipoylprotein <=> [Protein]-S8-aminomethyldihydrolipoyllysine + CO2 (R03425, EC 1.4.4.2). Catalysed by glycine cleavage system P protein (glycine dehydrogenase): gcvP (MTX78_01210).
2. [Protein]-S8-aminomethyldihydrolipoyllysine + Tetrahydrofolate <=> Dihydrolipoylprotein + 5,10-Methylenetetrahydrofolate + Ammonia (R04125, EC 2.1.2.10). Catalysed by glycine cleavage system T protein (aminomethyltransferase): gcvT (MTX78_17380).
3. Dihydrolipoylprotein <=> Lipoylprotein. Dihydrolipoylprotein + NAD+ <=> Lipoylprotein + NADH + H+ (R03815, EC 1.8.1.4). Catalysed by dihydrolipoyl dehydrogenase: lpdA.
4. From the substrate of step 2: Glycine + Tetrahydrofolate <=> Ammonia + 5,10-Methylenetetrahydrofolate. Glycine + Tetrahydrofolate + NAD+ <=> 5,10-Methylenetetrahydrofolate + Ammonia + CO2 + NADH + H+ (R01221, EC 1.4.1.27). Catalysed by glycine cleavage system P protein (glycine dehydrogenase): gcvP; dihydrolipoyl dehydrogenase: lpdA; glycine cleavage system T protein (aminomethyltransferase): gcvT; glycine cleavage system H protein: gcvH (MTX78_20645).

Galactose degradation, Leloir pathway, galactose => alpha-D-glucose-1P (module M00632, complete in this genome):
1. D-Galactose <=> alpha-D-Galactose (R10619, EC 5.1.3.3). Catalysed by aldose 1-epimerase: MTX78_07365.
2. alpha-D-Galactose <=> alpha-D-Galactose 1-phosphate. ATP + alpha-D-Galactose <=> ADP + alpha-D-Galactose 1-phosphate (R01092, EC 2.7.1.6). Catalysed by galactokinase: MTX78_07345.
3. alpha-D-Galactose 1-phosphate + UDP-glucose <=> UDP-alpha-D-galactose + D-Glucose 1-phosphate. UDP-glucose + alpha-D-Galactose 1-phosphate <=> D-Glucose 1-phosphate + UDP-alpha-D-galactose (R00955, EC 2.7.7.12). Catalysed by UDPglucose--hexose-1-phosphate uridylyltransferase: MTX78_07340.
4. UDP-alpha-D-galactose <=> UDP-glucose. UDP-glucose <=> UDP-alpha-D-galactose (R00291, EC 5.1.3.2). Catalysed by UDP-glucose 4-epimerase: galE (MTX78_21680).

Leucine biosynthesis, 2-oxoisovalerate => 2-oxoisocaproate (module M00432, complete in this genome):
1. 3-Methyl-2-oxobutanoic acid + Acetyl-CoA <=> alpha-Isopropylmalate. alpha-Isopropylmalate + CoA <=> Acetyl-CoA + 3-Methyl-2-oxobutanoic acid + H2O (R01213, EC 2.3.3.13). Catalysed by 2-isopropylmalate synthase: MTX78_05630.
2. alpha-Isopropylmalate => (2R,3S)-3-Isopropylmalate. alpha-Isopropylmalate <=> 2-Isopropylmaleate + H2O (R03968, EC 4.2.1.33). Catalysed by 3-isopropylmalate/(R)-2-methylmalate dehydratase large subunit: leuC (MTX78_05635); 3-isopropylmalate/(R)-2-methylmalate dehydratase small subunit: leuD (MTX78_05640). Then: (2R,3S)-3-Isopropylmalate <=> 2-Isopropylmaleate + H2O (R04001, EC 4.2.1.33). Catalysed by 3-isopropylmalate/(R)-2-methylmalate dehydratase large subunit: leuC; 3-isopropylmalate/(R)-2-methylmalate dehydratase small subunit: leuD.
